Cardiolipin Biosynthesis CL(20:5(5Z,8Z,11Z,14Z,17Z)/18:4(6Z,9Z,12Z,15Z)/20:3(11Z,14Z,17Z)/22:5(7Z,10Z,13Z,16Z,19Z)) (SMP0326928)

Organism: Mus musculus
Category: Metabolite Pathway / Metabolic

Summary
Cardiolipin (CL) is an important component of the inner mitochondrial membrane where it constitutes about 20% of the total lipid composition. It is essential for the optimal function of numerous enzymes that are involved in mitochondrial energy metabolism (Wikipedia). Cardiolipin biosynthesis occurs mainly in the mitochondria, but there also exists an alternative synthesis route for CDP-diacylglycerol that takes place in the endoplasmic reticulum. This second route may supplement this pathway. All membrane-localized enzymes are coloured dark green in the image. First, dihydroxyacetone phosphate (or glycerone phosphate) from glycolysis is used by the cytosolic enzyme glycerol-3-phosphate dehydrogenase [NAD(+)] to synthesize sn-glycerol 3-phosphate. Second, the mitochondrial outer membrane enzyme glycerol-3-phosphate acyltransferase esterifies an acyl-group to the sn-1 position of sn-glycerol 3-phosphate to form 1-acyl-sn-glycerol 3-phosphate (lysophosphatidic acid or LPA). Third, the enzyme 1-acyl-sn-glycerol-3-phosphate acyltransferase converts LPA into phosphatidic acid (PA or 1,2-diacyl-sn-glycerol 3-phosphate) by esterifying an acyl-group to the sn-2 position of the glycerol backbone. PA is then transferred to the inner mitochondrial membrane to continue cardiolipin synthesis. Fourth, magnesium-dependent phosphatidate cytidylyltransferase catalyzes the conversion of PA into CDP-diacylglycerol. Fifth, CDP-diacylglycerol--glycerol-3-phosphate 3-phosphatidyltransferase synthesizes phosphatidylglycerophosphate (PGP). Sixth, phosphatidylglycerophosphatase and protein-tyrosine phosphatase dephosphorylates PGP to form phosphatidylglycerol (PG). Last, cardiolipin synthase catalyzes the synthesis of cardiolipin by transferring a phosphatidyl group from a second CDP-diacylglycerol to PG. It requires a divalent metal cation cofactor.

References
PMID 3027100, PMID 3755721, PMID 3015943, PMID 1721057, PMID 16682971, PMID 16141072